One subsystem of AGORA2 Streptococcus agalactiae GB00864, a genome-scale metabolic model of Streptococcus agalactiae GB00864, version 2.01: 5 reactions and 6 genes.

1. 3-Ethylmalate glyoxylate-lyase (CoA-butanoylating)
   3-Ethylmalate + CoA + H+ ⇌ Butanoyl-CoA + glyoxylate + H2O  (cytosol)
   Genes: WP_000586353.1

2. Glycolate dehydrogenase (NAD), EC 1.1.1.26
   glyoxylate + H+ + NADH → glycolate + NAD+  (cytosol)
   Genes: (SAG0340_RS112945 and SAG0340_RS112945) or SAG0340_RS112945

3. Glycolate Dehydrogenase (NADP), EC 1.1.1.79
   glyoxylate + H+ + NADPH → glycolate + NADP+  (cytosol)
   Genes: SAG0340_RS112945 and SAG0340_RS112945

4. Glycoaldehyde:CO2 ligase, EC 4.1.1.40
   CO2 + glycolaldehyde → H+ + 3-hydroxypyruvate  (cytosol)
   Genes: SAG0340_RS113470 or QOR44_RS02390

5. hydroxypyruvate isomerase, EC 5.3.1.22
   3-hydroxypyruvate ⇌ 2-Hydroxy-3-oxopropanoate  (cytosol)
   Genes: WP_000686152.1 or lacA

Subsystem: Glyoxylate and dicarboxylate metabolism